One subsystem of output_pathwaytools_IAI1 (PaulineGHG/aucomana), a genome-scale metabolic model of an organism or community that the file does not name: 4 reactions and 4 genes.

- GDP + ATP -> ADP + GTP in the cytosol. multifunctional nucleoside diphosphate kinase and apyrimidinic endonuclease and 3'-phosphodiesterase, encoded by ECIAI1_2570.
- NAD+ + IMP + H2O <-> XMP + NADH + H+ in the cytosol. IMP dehydrogenase, encoded by ECIAI1_2560.
- L-glutamine + XMP + H2O + ATP -> 2 H+ + L-glutamate + GMP + diphosphate + AMP in the cytosol. GMP synthetase (glutamine aminotransferase), encoded by ECIAI1_2559.
- ATP + GMP <-> ADP + GDP in the cytosol. guanylate kinase, encoded by ECIAI1_3820.

Subsystem: guanosine ribonucleotides de novo biosynthesis